Transport in Rickettsia bellii RML369-C
Subsystem of KBase model GCF_000012385.1, a genome-scale metabolic model of Rickettsia bellii RML369-C. It holds 15 reactions and 22 genes.
The model file names no subsystems; reactions are grouped by the subsystem or pathway that their identifiers have in BiGG, VMH, KEGG or MetaCyc, so a group may be only a fragment of its pathway.

1. glycerol-3-phosphate transport in via proton symport (rxn05578_c0)
   H+ [extracellular space] + Glycerol-3-phosphate [extracellular space] <-> H+ [cytosol] + Glycerol-3-phosphate [cytosol]
   Genes: RBE_RS07040

2. cytochrome oxidase bo3 (ubiquinol-8: 2.5 protons) (rxn10113_c0)
   0.5 O2 [cytosol] + 2.5 H+ [cytosol] + Ubiquinol-8 [cytosol] -> H2O [cytosol] + 2.5 H+ [extracellular space] + Ubiquinone-8 [cytosol]
   Genes: (RBE_RS01360 and RBE_RS02715) or RBE_RS06085 or (RBE_RS04310 and RBE_RS04305)

3. cobalt transport in/out via permease (no H+) (rxn10474_c0)
   Co2+ [cytosol] <-> Co2+ [extracellular space]
   Genes: RBE_RS05335

4. cytochrome-c oxidase (H+/e- = 2) (rxn10043_c0), EC 1.9.3.1
   0.5 O2 [cytosol] + 6 H+ [cytosol] + 2 Cytochrome c2+ [cytosol] <-> H2O [cytosol] + 4 H+ [extracellular space] + 2 Cytochrome c3+ [cytosol]
   Genes: RBE_RS04620 and RBE_RS05740 and RBE_RS04605

5. Biotin ABC transporter (rxn05223_c0)
   H2O [cytosol] + ATP [cytosol] + BIOT [extracellular space] -> ADP [cytosol] + Phosphate [cytosol] + H+ [cytosol] + BIOT [cytosol]
   Genes: RBE_RS06260

6. O2 transport via diffusion (rxn05468_c0)
   O2 [extracellular space] <-> O2 [cytosol]

7. CO2 transporter via diffusion (rxn05467_c0)
   CO2 [extracellular space] <-> CO2 [cytosol]

8. Copper transport via ABC system (rxn10481_c0)
   H2O [cytosol] + ATP [cytosol] + Cu2+ [extracellular space] -> ADP [cytosol] + Phosphate [cytosol] + Cu2+ [cytosol] + H+ [cytosol]

9. sulfate transport in via proton symport (rxn05651_c0), EC 2.A.53.-.-
   Sulfate [extracellular space] + H+ [extracellular space] -> Sulfate [cytosol] + H+ [cytosol]

10. chlorideion transport out via diffusion (rxn10473_c0)
   Cl- [extracellular space] -> Cl- [cytosol]

11. Ammonia transport via diffusion (rxn05466_c0)
   NH3 [extracellular space] -> NH3 [cytosol]

12. Mg2+-importing ATPase (rxn10571_c0), EC 3.6.3.2, 7.2.2.m
   H2O [cytosol] + ATP [cytosol] + Mg [extracellular space] -> ADP [cytosol] + Phosphate [cytosol] + H+ [cytosol] + Mg [cytosol]

13. magnesium transport in/out via permease (no H+) (rxn05616_c0), EC 1.A.35.-.-
   Mg [cytosol] <-> Mg [extracellular space]
   Genes: RBE_RS05335

14. EX_pro_L_e (rxn10945_c0)
   L-Proline [cytosol] <-> L-Proline [extracellular space]
   Genes: RBE_RS02880 and RBE_RS00115 and RBE_RS01135 and RBE_RS02805 and RBE_RS00225 and RBE_RS07195 and RBE_RS02810 and RBE_RS04870 and RBE_RS02860 and RBE_RS00345 and RBE_RS04190

15. L-proline transport in via proton symport (rxn05638_c0)
   H+ [extracellular space] + L-Proline [extracellular space] <-> H+ [cytosol] + L-Proline [cytosol]
   Genes: RBE_RS02880 and RBE_RS00115 and RBE_RS01135 and RBE_RS02805 and RBE_RS00225 and RBE_RS07195 and RBE_RS02810 and RBE_RS04870 and RBE_RS02860 and RBE_RS00345 and RBE_RS04190

Genes: RBE_RS07040, RBE_RS01360, RBE_RS02715, RBE_RS06085, RBE_RS04310, RBE_RS04305, RBE_RS02880, RBE_RS00115, RBE_RS01135, RBE_RS02805, RBE_RS00225, RBE_RS07195, RBE_RS02810, RBE_RS04870, RBE_RS02860, RBE_RS00345, RBE_RS04190, RBE_RS05335, RBE_RS04620, RBE_RS05740, RBE_RS04605, RBE_RS06260